A KEGG organism pathway
Organism: Pseudomonas tructae (Prokaryotes > Bacteria > other Gammaproteobacteria > Pseudomonas) (part 2 of 3)
Genes are placed on KEGG's reference pathway by orthology. The organism may not use every step.

[Reaction sequence 18 (genes listed for only part of it)]
3) 5-Aminolevulinate <=> Porphobilinogen. Reaction R00036 (hemB), as in step 4 of reaction sequence 15.
4) Porphobilinogen <=> Hydroxymethylbilane. Reaction R00084 (hemC), as in step 5 of reaction sequence 15.
5) Hydroxymethylbilane <=> Uroporphyrinogen III. Reaction R03165. No gene is listed for this step.
6) Uroporphyrinogen III <=> Precorrin 2. 2 S-Adenosyl-L-methionine + Uroporphyrinogen III <=> 2 S-Adenosyl-L-homocysteine + Precorrin 2 (R03194, EC 2.1.1.107). Catalysed by uroporphyrin-III C-methyltransferase / precorrin-2 dehydrogenase / sirohydrochlorin ferrochelatase: cobA (EXN22_11140); uroporphyrin-III C-methyltransferase: cobA (EXN22_12485), cobA (EXN22_19310).
7) Precorrin 2 <=> Sirohydrochlorin. Precorrin 2 + NAD+ <=> Sirohydrochlorin + NADH + H+ (R03947, EC 1.3.1.76). Catalysed by uroporphyrin-III C-methyltransferase / precorrin-2 dehydrogenase / sirohydrochlorin ferrochelatase: cobA.
8) Sirohydrochlorin <=> Siroheme. Siroheme + 2 H+ <=> Fe2+ + Sirohydrochlorin (R02864, EC 4.99.1.4). Catalysed by uroporphyrin-III C-methyltransferase / precorrin-2 dehydrogenase / sirohydrochlorin ferrochelatase: cobA.

[Reaction sequence 19 (genes listed for only part of it)]
1) D-Glucose 1-phosphate <=> ADP-glucose. Reaction R00948. No gene is listed for this step.
2) ADP-glucose <=> Amylose. ADP-glucose + Amylose <=> ADP + Amylose (R02421, EC 2.4.1.21). Catalysed by starch synthase: glgA (EXN22_15485).
3) Amylose <=> Starch (R02110, EC 2.4.1.18). Catalysed by 1,4-alpha-glucan branching enzyme: glgB (EXN22_15520).
4) Starch <=> Maltodextrin. Starch + n H2O <=> (n+1) Maltodextrin (R11261, EC 3.2.1.68). Catalysed by isoamylase: glgX (EXN22_15510).
5) Maltodextrin <=> 1-alpha-D-[(1->4)-alpha-D-Glucosyl](n-1)-alpha-D-glucopyranoside (R01824, EC 5.4.99.15). Catalysed by (1->4)-alpha-D-glucan 1-alpha-D-glucosylmutase: EXN22_15500.
6) 1-alpha-D-[(1->4)-alpha-D-Glucosyl](n-1)-alpha-D-glucopyranoside <=> alpha,alpha-Trehalose. 1-alpha-D-[(1->4)-alpha-D-Glucosyl](n-1)-alpha-D-glucopyranoside + H2O <=> alpha,alpha-Trehalose + Maltodextrin (R11256, EC 3.2.1.141). Catalysed by maltooligosyltrehalose trehalohydrolase: treZ (EXN22_15490).

[Reaction sequence 20 (genes listed for only part of it)]
1) Ammonia <=> L-Glutamine. ATP + L-Glutamate + Ammonia <=> ADP + Orthophosphate + L-Glutamine (R00253, EC 6.3.1.2). Catalysed by glutamine synthetase: EXN22_00320, EXN22_00325, EXN22_00950, glnA (EXN22_03255), EXN22_07995, EXN22_08555, EXN22_09035, EXN22_11355, EXN22_13965.
2) L-Glutamine <=> Carbamoyl phosphate. 2 ATP + L-Glutamine + HCO3- + H2O <=> 2 ADP + Orthophosphate + L-Glutamate + Carbamoyl phosphate (R00575, EC 6.3.5.5). Catalysed by carbamoyl-phosphate synthase large subunit: EXN22_02350, carB (EXN22_23895); carbamoyl-phosphate synthase small subunit: carA (EXN22_23900).
3) Carbamoyl phosphate <=> L-Citrulline. Carbamoyl phosphate + L-Ornithine <=> Orthophosphate + L-Citrulline (R01398, EC 2.1.3.3). Catalysed by ornithine carbamoyltransferase: EXN22_06640, argF (EXN22_21585).
4) L-Citrulline <=> N-(L-Arginino)succinate. ATP + L-Citrulline + L-Aspartate <=> AMP + Diphosphate + N-(L-Arginino)succinate (R01954, EC 6.3.4.5). Catalysed by argininosuccinate synthase: EXN22_21540.
5) N-(L-Arginino)succinate <=> L-Arginine. N-(L-Arginino)succinate <=> Fumarate + L-Arginine (R01086, EC 4.3.2.1). Catalysed by argininosuccinate lyase: argH (EXN22_00625).
6) L-Arginine <=> CO2 + Ammonia. Reaction R13308. No gene is listed for this step.

[Reaction sequence 21 (genes listed for only part of it)]
1) L-Valine <=> 3-Methyl-2-oxobutanoic acid. Reaction R01214 (EXN22_18320), as in step 5 of reaction sequence 1.
2) 3-Methyl-2-oxobutanoic acid <=> 2-Dehydropantoate. 5,10-Methylenetetrahydrofolate + 3-Methyl-2-oxobutanoic acid + H2O <=> Tetrahydrofolate + 2-Dehydropantoate (R01226, EC 2.1.2.11). Catalysed by 3-methyl-2-oxobutanoate hydroxymethyltransferase: panB (EXN22_23760), panB (EXN22_25275).
3) 2-Dehydropantoate <=> (R)-Pantoate. (R)-Pantoate + NADP+ <=> 2-Dehydropantoate + NADPH + H+ (R02472, EC 1.1.1.169). Catalysed by 2-dehydropantoate 2-reductase: EXN22_18475, EXN22_22575.
4) New starting compound: L-Aspartate <=> beta-Alanine. Reaction R00489. No gene is listed for this step.
5) (R)-Pantoate + beta-Alanine <=> Pantothenate. ATP + (R)-Pantoate + beta-Alanine <=> AMP + Diphosphate + Pantothenate (R02473, EC 6.3.2.1). Catalysed by pantoate--beta-alanine ligase: EXN22_23765.

[Reaction sequence 22]
1) Dimethylallyl diphosphate + Isopentenyl diphosphate <=> Geranyl diphosphate. Dimethylallyl diphosphate + Isopentenyl diphosphate <=> Diphosphate + Geranyl diphosphate (R01658, EC 2.5.1.1). Catalysed by geranylgeranyl diphosphate synthase, type II: ispA (EXN22_24490).
2) Geranyl diphosphate + Isopentenyl diphosphate <=> trans,trans-Farnesyl diphosphate. Geranyl diphosphate + Isopentenyl diphosphate <=> Diphosphate + trans,trans-Farnesyl diphosphate (R02003, EC 2.5.1.10). Catalysed by geranylgeranyl diphosphate synthase, type II: ispA.
3) trans,trans-Farnesyl diphosphate + Isopentenyl diphosphate <=> Geranylgeranyl diphosphate. trans,trans-Farnesyl diphosphate + Isopentenyl diphosphate <=> Diphosphate + Geranylgeranyl diphosphate (R02061, EC 2.5.1.29). Catalysed by geranylgeranyl diphosphate synthase, type II: ispA.

[Reaction sequence 23 (genes listed for only part of it)]
1) Lycopene <=> gamma-Carotene. Reaction R05341. No gene is listed for this step.
2) gamma-Carotene <=> beta-Carotene. Reaction R03824. No gene is listed for this step.
3) beta-Carotene <=> beta-Cryptoxanthin. beta-Carotene + 2 Reduced ferredoxin + H+ + Oxygen <=> beta-Cryptoxanthin + 2 Oxidized ferredoxin + H2O (R07558, EC 1.14.15.24). Catalysed by beta-carotene 3-hydroxylase: EXN22_14250.
4) beta-Cryptoxanthin <=> Zeaxanthin. beta-Cryptoxanthin + 2 Reduced ferredoxin + H+ + Oxygen <=> Zeaxanthin + 2 Oxidized ferredoxin + H2O (R07559, EC 1.14.15.24). Catalysed by beta-carotene 3-hydroxylase: EXN22_14250.

[Further reactions]
- 3-Oxo-OPC8-CoA <=> OPC6-CoA. OPC6-CoA + Acetyl-CoA <=> CoA + 3-Oxo-OPC8-CoA (R07891, EC 2.3.1.16). Catalysed by acetyl-CoA acyltransferase: fadA (EXN22_18910).
- 3-Oxo-OPC6-CoA <=> OPC4-CoA. OPC4-CoA + Acetyl-CoA <=> CoA + 3-Oxo-OPC6-CoA (R07895, EC 2.3.1.16). Catalysed by acetyl-CoA acyltransferase: fadA.
- 3-Oxo-OPC4-CoA <=> (+)-7-Isojasmonic acid CoA. (+)-7-Isojasmonic acid CoA + Acetyl-CoA <=> CoA + 3-Oxo-OPC4-CoA (R07899, EC 2.3.1.16). Catalysed by acetyl-CoA acyltransferase: fadA.
- Acetyl-CoA <=> Acetoacetyl-CoA. 2 Acetyl-CoA <=> CoA + Acetoacetyl-CoA (R00238, EC 2.3.1.16, 2.3.1.9). Catalysed by acetyl-CoA C-acetyltransferase: EXN22_04650, EXN22_10455, EXN22_12815, EXN22_12975, EXN22_23785; acetyl-CoA acyltransferase: fadA.
- trans-Anhydromevalonate 5-phosphate <=> Isopentenyl phosphate. trans-Anhydromevalonate 5-phosphate <=> Isopentenyl phosphate + CO2 (R12895, EC 4.1.1.126). Catalysed by flavin prenyltransferase: EXN22_24360.
- 1,4-Dihydroxy-2-naphthoyl-CoA <=> 1,4-Dihydroxy-2-naphthoate. 1,4-Dihydroxy-2-naphthoyl-CoA + H2O <=> 1,4-Dihydroxy-2-naphthoate + CoA (R07262, EC 3.1.2.28). Catalysed by 1,4-dihydroxy-2-naphthoyl-CoA hydrolase: EXN22_10100.
- 2-Phosphoglycolate <=> Glycolate. 2-Phosphoglycolate + H2O <=> Glycolate + Orthophosphate (R01334, EC 3.1.3.18). Catalysed by phosphoglycolate phosphatase: EXN22_01785, EXN22_05850, EXN22_19830, EXN22_25100.
- Glycolate + Oxygen <=> Glyoxylate + Hydrogen peroxide (R00475, EC 1.1.3.15). Catalysed by glycolate dehydrogenase FAD-linked subunit: glcD (EXN22_17350); glycolate dehydrogenase FAD-binding subunit: glcE (EXN22_17355); glycolate dehydrogenase iron-sulfur subunit: glcF (EXN22_17360).
- Hydrogen peroxide <=> Oxygen. 2 Hydrogen peroxide <=> Oxygen + 2 H2O (R00009, EC 1.11.1.6). Catalysed by catalase: katE (EXN22_01895), EXN22_12825, EXN22_17075, EXN22_24715.
- Glycine <=> L-Serine. 5,10-Methylenetetrahydrofolate + Glycine + H2O <=> Tetrahydrofolate + L-Serine (R00945, EC 2.1.2.1). Catalysed by glycine hydroxymethyltransferase: EXN22_05140, EXN22_25650.
- Hydroxypyruvate <=> D-Glycerate. D-Glycerate + NAD+ <=> Hydroxypyruvate + NADH + H+ (R01388, EC 1.1.1.29, 1.1.1.81). Catalysed by glycerate dehydrogenase: EXN22_05530; glyoxylate/hydroxypyruvate/2-ketogluconate reductase: EXN22_23135.
- Hydroxypyruvate <=> D-Glycerate. D-Glycerate + NADP+ <=> Hydroxypyruvate + NADPH + H+ (R01392, EC 1.1.1.79, 1.1.1.81). Catalysed by glyoxylate/hydroxypyruvate/2-ketogluconate reductase: EXN22_23135.
- Glycine <=> Ammonia. Glycine + Tetrahydrofolate + NAD+ <=> 5,10-Methylenetetrahydrofolate + Ammonia + CO2 + NADH + H+ (R01221, EC 1.4.1.27). Catalysed by glycine cleavage system P protein (glycine dehydrogenase): EXN22_00365, gcvP (EXN22_06615); dihydrolipoyl dehydrogenase: lpdA (EXN22_01345), lpdA (EXN22_09010), lpdA (EXN22_09990); glycine cleavage system T protein (aminomethyltransferase): gcvT (EXN22_00375), gcvT (EXN22_06605); glycine cleavage system H protein: gcvH (EXN22_00370), gcvH (EXN22_06620).
- Demethylmenaquinol <=> Menaquinol. Demethylmenaquinol + S-Adenosyl-L-methionine <=> Menaquinol + S-Adenosyl-L-homocysteine (R09736, EC 2.1.1.163). Catalysed by demethylmenaquinone methyltransferase / 2-methoxy-6-polyprenyl-1,4-benzoquinol methylase: ubiE.
- D-Fructose 6-phosphate <=> D-Mannose 6-phosphate. D-Mannose 6-phosphate <=> D-Fructose 6-phosphate (R00772, EC 5.3.1.8). Catalysed by mannose-1-phosphate guanylyltransferase / mannose-6-phosphate isomerase: EXN22_18975, EXN22_23010.
- D-Mannose 6-phosphate <=> D-Mannose 1-phosphate (R01818, EC 5.4.2.8). Catalysed by phosphomannomutase / phosphoglucomutase: EXN22_00895.
- D-Mannose 1-phosphate <=> GDP-mannose. GTP + D-Mannose 1-phosphate <=> Diphosphate + GDP-mannose (R00885, EC 2.7.7.13). Catalysed by mannose-1-phosphate guanylyltransferase / mannose-6-phosphate isomerase: EXN22_18975, EXN22_23010.
- Anthraniloyl-CoA <=> 2-Methylquinolin-4-ol. Anthraniloyl-CoA + 2 Malonyl-CoA <=> 2-Methylquinolin-4-ol + 3 CO2 + 3 CoA (R12049, EC 2.3.1.-). Catalysed by acyl carrier protein: EXN22_03100, EXN22_03105, EXN22_19200, EXN22_19790.
- Indoleglycerol phosphate <=> Indole. Indoleglycerol phosphate <=> Indole + D-Glyceraldehyde 3-phosphate (R02340, EC 4.2.1.20). Catalysed by tryptophan synthase alpha chain: EXN22_01725; tryptophan synthase beta chain: trpB.
- L-Methionine <=> S-Adenosyl-L-methionine. Orthophosphate + Diphosphate + S-Adenosyl-L-methionine <=> ATP + L-Methionine + H2O (R00177, EC 2.5.1.6). Catalysed by S-adenosylmethionine synthetase: EXN22_03650.
- L-4-Hydroxyphenylglycine + L-Arginine + L-Serine <=> Nocardicin G. 5 ATP + 3 L-4-Hydroxyphenylglycine + L-Arginine + L-Serine + H2O <=> 5 AMP + 5 Diphosphate + Nocardicin G + L-4-Hydroxyphenylglycyl-L-arginine (R10880). Catalysed by MbtH protein: EXN22_18200.
- L-Tryptophan <=> Tryptamine. L-Tryptophan <=> Tryptamine + CO2 (R00685, EC 4.1.1.105, 4.1.1.28). Catalysed by aromatic-L-amino-acid/L-tryptophan decarboxylase: EXN22_16480.
- N6-Hydroxy-L-lysine <=> N6-Acetyl-N6-hydroxy-L-lysine. Acetyl-CoA + N6-Hydroxy-L-lysine <=> CoA + N6-Acetyl-N6-hydroxy-L-lysine (R03168, EC 2.3.1.102). Catalysed by acetyl CoA:N6-hydroxylysine acetyl transferase: EXN22_09805.
- alpha-Carotene <=> Zeinoxanthin. alpha-Carotene + 2 Reduced ferredoxin + H+ + Oxygen <=> Zeinoxanthin + 2 Oxidized ferredoxin + H2O (R07530, EC 1.14.15.24). Catalysed by beta-carotene 3-hydroxylase: EXN22_14250.
- Canthaxanthin <=> Phoenicoxanthin. Canthaxanthin + 2 Reduced ferredoxin + H+ + Oxygen <=> Phoenicoxanthin + 2 Oxidized ferredoxin + H2O (R07568, EC 1.14.15.24). Catalysed by beta-carotene 3-hydroxylase: EXN22_14250.
- Phoenicoxanthin <=> Astaxanthin. Phoenicoxanthin + 2 Reduced ferredoxin + H+ + Oxygen <=> Astaxanthin + 2 Oxidized ferredoxin + H2O (R07572, EC 1.14.15.24). Catalysed by beta-carotene 3-hydroxylase: EXN22_14250.
- Siroheme <=> 12,18-Didecarboxysiroheme. Siroheme <=> 12,18-Didecarboxysiroheme + 2 CO2 (R12000, EC 4.1.1.111). Catalysed by siroheme decarboxylase: EXN22_12495, EXN22_12500, EXN22_12505, EXN22_12510.
- L-Arogenate <=> L-Phenylalanine. L-Arogenate <=> L-Phenylalanine + H2O + CO2 (R00691, EC 4.2.1.51). Catalysed by chorismate mutase / prephenate dehydratase: pheA.
- 3-Dehydroshikimate <=> 3,4-Dihydroxybenzoate. 3-Dehydroshikimate <=> 3,4-Dihydroxybenzoate + H2O (R01627, EC 4.2.1.118). Catalysed by 3-dehydroshikimate dehydratase: EXN22_04960.
- L-Glutamate + L-Cysteine => gamma-L-Glutamyl-L-cysteine. ATP + L-Glutamate + L-Cysteine <=> ADP + Orthophosphate + gamma-L-Glutamyl-L-cysteine (R00894, EC 6.3.2.2). Catalysed by glutamate---cysteine ligase: EXN22_00140.
- trans,trans-Farnesyl diphosphate <=> di-trans,poly-cis-Undecaprenyl diphosphate. trans,trans-Farnesyl diphosphate + 8 Isopentenyl diphosphate <=> di-trans,poly-cis-Undecaprenyl diphosphate + 8 Diphosphate (R06447, EC 2.5.1.31). Catalysed by undecaprenyl diphosphate synthase: uppS (EXN22_07430).
- trans,trans-Farnesyl diphosphate <=> all-trans-Octaprenyl diphosphate. trans,trans-Farnesyl diphosphate + 5 Isopentenyl diphosphate <=> all-trans-Octaprenyl diphosphate + 5 Diphosphate (R09248, EC 2.5.1.90). Catalysed by octaprenyl-diphosphate synthase: EXN22_05210.
- Acyl-carrier protein + Malonyl-CoA <=> Malonyl-[acyl-carrier protein]. Malonyl-CoA + Acyl-carrier protein <=> CoA + Malonyl-[acyl-carrier protein] (R01626, EC 2.3.1.39). Catalysed by [acyl-carrier-protein] S-malonyltransferase: fabD (EXN22_19800).
- Acetyl-CoA <=> Malonyl-CoA. ATP + Acetyl-CoA + HCO3- <=> ADP + Orthophosphate + Malonyl-CoA (R00742, EC 6.4.1.2). Catalysed by acetyl-CoA carboxylase, biotin carboxylase subunit: accC (EXN22_04470); acetyl-CoA carboxylase carboxyl transferase subunit alpha: EXN22_07490; acetyl-CoA carboxylase carboxyl transferase subunit beta: EXN22_19590; acetyl-CoA carboxylase biotin carboxyl carrier protein: EXN22_04475.
- Acetaldehyde <=> Acetate. Acetaldehyde + NAD+ + H2O <=> Acetate + NADH + H+ (R00710, EC 1.2.1.3). Catalysed by aldehyde dehydrogenase (NAD+): EXN22_14845.
- Acetate <=> Acetyl-CoA. ATP + Acetate + CoA <=> AMP + Diphosphate + Acetyl-CoA (R00235, EC 6.2.1.1). Catalysed by acetyl-CoA synthetase: acs (EXN22_08855), EXN22_10445, acs (EXN22_23775).
- Propanoyl-CoA + Acetyl-CoA <=> 2-Methylacetoacetyl-CoA. Propanoyl-CoA + Acetyl-CoA <=> CoA + 2-Methylacetoacetyl-CoA (R00927, EC 2.3.1.16). Catalysed by acetyl-CoA acyltransferase: fadA.
- cis-beta-D-Glucosyl-2-hydroxycinnamate <=> cis-2-Hydroxycinnamate. cis-beta-D-Glucosyl-2-hydroxycinnamate + H2O <=> cis-2-Hydroxycinnamate + D-Glucose (R04998, EC 3.2.1.21). Catalysed by beta-glucosidase: bglX (EXN22_22100).
- Acetaldehyde <=> Acetate. Acetaldehyde + NADP+ + H2O <=> Acetate + NADPH + H+ (R00711, EC 1.2.1.-). Catalysed by aldehyde dehydrogenase: EXN22_24375.
- Malonyl-CoA <=> Dodecanoyl-[acyl-carrier protein]. Malonyl-CoA + Acetyl-CoA <=> Dodecanoyl-[acyl-carrier protein] (R11671). Catalysed by 3-oxoacyl-[acyl-carrier protein] reductase: fabG (EXN22_03025), EXN22_04645, fabG (EXN22_19795), EXN22_20070, EXN22_23050; [acyl-carrier-protein] S-malonyltransferase: fabD.
- 4-Hydroxybenzoyl-CoA <=> 4-Hydroxybenzoate. 4-Hydroxybenzoyl-CoA + H2O <=> 4-Hydroxybenzoate + CoA (R01301, EC 3.1.2.23). Catalysed by 4-hydroxybenzoyl-CoA thioesterase: ybgC (EXN22_07890).
- L-Aspartate <=> Oxaloacetate. L-Aspartate + 2-Oxoglutarate <=> Oxaloacetate + L-Glutamate (R00355, EC 2.6.1.1). Catalysed by aspartate aminotransferase: EXN22_08830.
- Oxaloacetate <=> Phosphoenolpyruvate. ATP + Oxaloacetate <=> ADP + Phosphoenolpyruvate + CO2 (R00341, EC 4.1.1.49). Catalysed by phosphoenolpyruvate carboxykinase (ATP): EXN22_00095.
- Pyruvate <=> Phosphoenolpyruvate. ATP + Pyruvate + H2O <=> AMP + Phosphoenolpyruvate + Orthophosphate (R00199, EC 2.7.9.2). Catalysed by pyruvate, water dikinase: EXN22_19350.
- Pyruvate <=> Phosphoenolpyruvate. ATP + Pyruvate <=> ADP + Phosphoenolpyruvate (R00200, EC 2.7.1.40). Catalysed by pyruvate kinase: pyk (EXN22_09520), pyk (EXN22_22350).
- Pyruvate <=> Acetyl-CoA. Pyruvate + CoA + NAD+ <=> Acetyl-CoA + CO2 + NADH + H+ (R00209, EC 1.2.1.104). Catalysed by pyruvate dehydrogenase E1 component: mdeB (EXN22_22800), aceE (EXN22_25545); dihydrolipoyl dehydrogenase: lpdA; pyruvate dehydrogenase E2 component (dihydrolipoyllysine-residue acetyltransferase): aceF (EXN22_25550).
- 4-Coumarate <=> 4-Hydroxystyrene. 4-Coumarate <=> 4-Hydroxystyrene + CO2 (R02952, EC 4.1.1.102). Catalysed by flavin prenyltransferase: EXN22_24360.
- Sinapyl alcohol <=> Syringyl lignin (R03919, EC 1.11.1.21). Catalysed by catalase-peroxidase: katG (EXN22_11840).
- 3,4-Dihydroxy-L-phenylalanine <=> Dopamine. 3,4-Dihydroxy-L-phenylalanine <=> Dopamine + CO2 (R02080, EC 4.1.1.28). Catalysed by aromatic-L-amino-acid/L-tryptophan decarboxylase: EXN22_16480.
- Dopamine <=> 3,4-Dihydroxyphenylacetaldehyde. Dopamine + H2O + Oxygen <=> 3,4-Dihydroxyphenylacetaldehyde + Ammonia + Hydrogen peroxide (R04300, EC 1.4.3.4). Catalysed by monoamine oxidase: EXN22_03565.
- L-Tyrosine <=> 3,4-Dihydroxy-L-phenylalanine. L-Tyrosine + Oxygen <=> 3,4-Dihydroxy-L-phenylalanine + H2O (R00731, EC 1.14.18.1). Catalysed by tyrosinase: EXN22_25740.
- L-Tyrosine <=> 3-(4-Hydroxyphenyl)pyruvate. L-Tyrosine + 2-Oxoglutarate <=> 3-(4-Hydroxyphenyl)pyruvate + L-Glutamate (R00734, EC 2.6.1.1, 2.6.1.57, 2.6.1.9). Catalysed by aspartate aminotransferase: EXN22_08830; histidinol-phosphate aminotransferase: EXN22_06515; aromatic-amino-acid transaminase: EXN22_15130, EXN22_19715.
- L-Tyrosine <=> Tyramine. L-Tyrosine <=> Tyramine + CO2 (R00736, EC 4.1.1.28). Catalysed by aromatic-L-amino-acid/L-tryptophan decarboxylase: EXN22_16480.
- Tyramine <=> Dopamine. Tyramine + Oxygen + NADH + H+ <=> Dopamine + NAD+ + H2O (R02383, EC 1.14.18.1). Catalysed by tyrosinase: EXN22_25740.
- Coniferyl alcohol <=> Guaiacyl lignin (R02596, EC 1.11.1.21). Catalysed by catalase-peroxidase: katG.
- 4-Coumaryl alcohol <=> p-Hydroxyphenyl lignin (R04007, EC 1.11.1.21). Catalysed by catalase-peroxidase: katG.
- Dimethylallyl diphosphate <=> tRNA containing 6-isopentenyladenosine. Dimethylallyl diphosphate + tRNA adenine <=> Diphosphate + tRNA containing 6-isopentenyladenosine (R01122, EC 2.5.1.75). Catalysed by tRNA dimethylallyltransferase: miaA (EXN22_03995).
- Dimethylallyl diphosphate <=> 1-Hydroxy-2-methyl-2-butenyl 4-diphosphate. Dimethylallyl diphosphate + 2 Oxidized ferredoxin + H2O <=> 1-Hydroxy-2-methyl-2-butenyl 4-diphosphate + 2 Reduced ferredoxin + 2 H+ (R08210, EC 1.17.7.4). Catalysed by 4-hydroxy-3-methylbut-2-en-1-yl diphosphate reductase: EXN22_23550.
- Menaquinone <=> Menaquinol. Menaquinone + H+ + NADH <=> Menaquinol + NAD+ (R02964, EC 1.6.5.2). Catalysed by NAD(P)H dehydrogenase (quinone): EXN22_05540, EXN22_11700, EXN22_14840; NAD(P)H dehydrogenase (quinone): wrbA (EXN22_21015).
- 2,3-Dihydroxybenzoate <=> Enterochelin. 6 ATP + 3 2,3-Dihydroxybenzoate + 3 L-Serine <=> Enterochelin + 6 AMP + 6 Diphosphate (R07644, EC 6.3.2.14). Catalysed by enterobactin synthetase component D / holo-[acyl-carrier protein] synthase: EXN22_21075.
- Phylloquinol <=> Phylloquinone. Phylloquinone + NADH + H+ <=> Phylloquinol + NAD+ (R03816, EC 1.6.5.2). Catalysed by NAD(P)H dehydrogenase (quinone): EXN22_05540, EXN22_11700, EXN22_14840; NAD(P)H dehydrogenase (quinone): wrbA.
- L-Valine <=> 3-Methyl-2-oxobutanoic acid. L-Valine + Pyruvate <=> 3-Methyl-2-oxobutanoic acid + L-Alanine (R01215, EC 2.6.1.66). Catalysed by alanine-synthesizing transaminase: EXN22_19975.
- L-Valine <=> 3-Methyl-2-oxobutanoic acid. L-Valine + H2O + NAD+ <=> 3-Methyl-2-oxobutanoic acid + Ammonia + NADH + H+ (R01434, EC 1.4.1.9). Catalysed by leucine dehydrogenase: EXN22_05805.
- L-Isoleucine <=> (S)-3-Methyl-2-oxopentanoic acid. L-Isoleucine + NAD+ + H2O <=> (S)-3-Methyl-2-oxopentanoic acid + Ammonia + NADH + H+ (R02196, EC 1.4.1.9). Catalysed by leucine dehydrogenase: EXN22_05805.
- 2-Oxoglutarate <=> Succinyl-CoA. 2-Oxoglutarate + CoA + NAD+ <=> Succinyl-CoA + CO2 + NADH + H+ (R08549, EC 1.2.1.105). Catalysed by 2-oxoglutarate dehydrogenase E1 component: EXN22_09980; dihydrolipoyl dehydrogenase: lpdA; 2-oxoglutarate dehydrogenase E2 component (dihydrolipoamide succinyltransferase): odhB (EXN22_09985).
- L-Glutamate <=> 2-Oxoglutarate. 2 L-Glutamate + NADP+ <=> L-Glutamine + 2-Oxoglutarate + NADPH + H+ (R00114, EC 1.4.1.13). Catalysed by glutamate synthase (NADPH) large chain: gltB (EXN22_02980); glutamate synthase (NADPH) small chain: EXN22_02985.
- L-Glutamate <=> L-Glutamyl 5-phosphate. ATP + L-Glutamate <=> ADP + L-Glutamyl 5-phosphate (R00239, EC 2.7.2.11). Catalysed by glutamate 5-kinase: EXN22_05230.
- L-Glutamate <=> N-Acetyl-L-glutamate. Acetyl-CoA + L-Glutamate <=> CoA + N-Acetyl-L-glutamate (R00259, EC 2.3.1.1). Catalysed by glutamate N-acetyltransferase / amino-acid N-acetyltransferase: argJ (EXN22_22600); amino-acid N-acetyltransferase: argA (EXN22_00330).
- N-Acetyl-L-glutamate <=> N-Acetyl-L-glutamate 5-phosphate. ATP + N-Acetyl-L-glutamate <=> ADP + N-Acetyl-L-glutamate 5-phosphate (R02649, EC 2.7.2.8). Catalysed by acetylglutamate kinase: argB (EXN22_00900).
- L-Glutamate + L-Aspartate 4-semialdehyde <=> 2-Oxoglutarate + L-2,4-Diaminobutanoate (R06977, EC 2.6.1.76). Catalysed by diaminobutyrate-2-oxoglutarate transaminase: EXN22_09850.
- Uroporphyrinogen I <=> Coproporphyrinogen I. Uroporphyrinogen I <=> Coproporphyrinogen I + 4 CO2 (R04972, EC 4.1.1.37). Catalysed by uroporphyrinogen decarboxylase: EXN22_02990, EXN22_13310.
- Protoporphyrin <=> Magnesium protoporphyrin. ATP + Protoporphyrin + Magnesium cation + H2O <=> ADP + Orthophosphate + Magnesium protoporphyrin + 2 H+ (R03877, EC 6.6.1.1). Catalysed by magnesium chelatase subunit I: EXN22_13675.
- Heme <=> Heme O. Heme + H2O + trans,trans-Farnesyl diphosphate <=> Heme O + Diphosphate (R07411, EC 2.5.1.141). Catalysed by heme o synthase: EXN22_01870, EXN22_05840.
- Heme O <=> Heme A. Heme O + H2O + 2 Acceptor <=> Heme A + 2 Reduced acceptor (R07412, EC 1.17.99.9). Catalysed by heme a synthase: EXN22_01865.
- Heme <=> Biliverdin-IX-delta. Heme + 3 Reduced acceptor + 3 Oxygen <=> Biliverdin-IX-delta + CO + Fe2+ + 3 Acceptor + 3 H2O (R11816, EC 1.14.99.58). Catalysed by heme oxygenase (biliverdin-IX-beta and delta-forming): EXN22_06670; heme oxygenase (biliverdin-IX-beta and delta-forming): EXN22_22535.
- 3-Phospho-D-glycerate <=> 3-Phospho-D-glyceroyl phosphate. ATP + 3-Phospho-D-glycerate <=> ADP + 3-Phospho-D-glyceroyl phosphate (R01512, EC 2.7.2.3). Catalysed by phosphoglycerate kinase: EXN22_03670.
- 3-Phospho-D-glycerate <=> 3-Phosphonooxypyruvate. 3-Phospho-D-glycerate + NAD+ <=> 3-Phosphonooxypyruvate + NADH + H+ (R01513, EC 1.1.1.95). Catalysed by D-3-phosphoglycerate dehydrogenase / 2-oxoglutarate reductase: EXN22_02555.
- Glycine <=> Hydrogen cyanide. Glycine + 2 Acceptor <=> Hydrogen cyanide + CO2 + 2 Reduced acceptor (R05704, EC 1.4.99.5). Catalysed by hydrogen cyanide synthase HcnA: hcnA (EXN22_01425); hydrogen cyanide synthase HcnB: hcnB (EXN22_01420); hydrogen cyanide synthase HcnC: hcnC (EXN22_01415).
- L-Serine <=> Pyruvate. L-Serine <=> Pyruvate + Ammonia (R00220, EC 4.3.1.17, 4.3.1.19). Catalysed by L-serine dehydratase: EXN22_06610, EXN22_14945, EXN22_25785; threonine dehydratase: ilvA (EXN22_02585), EXN22_08495, ilvA (EXN22_13415); L-serine/L-threonine ammonia-lyase: EXN22_14240.
- L-Serine <=> O-Phospho-L-serine. O-Phospho-L-serine + H2O <=> L-Serine + Orthophosphate (R00582, EC 3.1.3.3). Catalysed by phosphoserine phosphatase: serB (EXN22_03920); phosphoserine / homoserine phosphotransferase: thrH.
- O-Phospho-L-serine <=> 3-Phosphonooxypyruvate. O-Phospho-L-serine + 2-Oxoglutarate <=> 3-Phosphonooxypyruvate + L-Glutamate (R04173, EC 2.6.1.52). Catalysed by phosphoserine aminotransferase: serC (EXN22_20440).
- L-Serine <=> L-Cysteine. L-Serine + Hydrogen sulfide <=> L-Cysteine + H2O (R00891, EC 4.2.1.22). Catalysed by cystathionine beta-synthase: EXN22_08140.
- L-Serine <=> L-Cystathionine. L-Serine + L-Homocysteine <=> L-Cystathionine + H2O (R01290, EC 4.2.1.22). Catalysed by cystathionine beta-synthase: EXN22_08140.
- L-Cystathionine <=> L-Cysteine. L-Cystathionine + H2O <=> L-Cysteine + Ammonia + 2-Oxobutanoate (R01001, EC 4.4.1.1). Catalysed by cystathionine gamma-lyase: EXN22_11070.
- L-Homocysteine <=> L-Methionine. 5-Methyltetrahydrofolate + L-Homocysteine <=> Tetrahydrofolate + L-Methionine (R00946, EC 2.1.1.13). Catalysed by 5-methyltetrahydrofolate--homocysteine methyltransferase: metH (EXN22_15365).
- 2-(2'-Methylthio)ethylmalic acid <=> 3-(2'-Methylthio)ethylmalic acid (R08620, EC 4.2.1.170). Catalysed by 3-isopropylmalate/(R)-2-methylmalate dehydratase large subunit: leuC.
- 2-Oxo-5-methylthiopentanoic acid <=> Homomethionine. 2-Oxo-5-methylthiopentanoic acid + L-Amino acid <=> Homomethionine + 2-Oxo acid (R08622, EC 2.6.1.-). Catalysed by branched-chain amino acid aminotransferase: EXN22_18320.
- L-Homocysteine <=> L-Methionine. 5-Methyltetrahydropteroyltri-L-glutamate + L-Homocysteine <=> Tetrahydropteroyltri-L-glutamate + L-Methionine (R04405, EC 2.1.1.14). Catalysed by 5-methyltetrahydropteroyltriglutamate--homocysteine methyltransferase: EXN22_11410, metE (EXN22_21665).
- D-Glycerate <=> 2-Phospho-D-glycerate. D-Glycerate + ATP <=> 2-Phospho-D-glycerate + ADP (R08572, EC 2.7.1.165). Catalysed by glycerate 2-kinase: EXN22_14400; glycerate 2-kinase: EXN22_09525.
- 2-Phospho-D-glycerate <=> Phosphoenolpyruvate. 2-Phospho-D-glycerate <=> Phosphoenolpyruvate + H2O (R00658, EC 4.2.1.11). Catalysed by enolase 1/2/3: EXN22_07510.
- 2-Phospho-D-glycerate <=> 3-Phospho-D-glycerate (R01518, EC 5.4.2.12). Catalysed by 2,3-bisphosphoglycerate-independent phosphoglycerate mutase: EXN22_03210.
- Ammonia <=> Carbamoyl phosphate. ATP + Ammonia + HCO3- <=> ADP + Carbamoyl phosphate + H2O (R00150, EC 2.7.2.2). Catalysed by carbamate kinase: arcC (EXN22_06635).
- Ammonia <=> L-Glutamine. L-Glutamine + H2O <=> L-Glutamate + Ammonia (R00256, EC 3.5.1.38, 6.3.5.5). Catalysed by carbamoyl-phosphate synthase large subunit: EXN22_02350, carB; carbamoyl-phosphate synthase small subunit: carA; glutamin-(asparagin-)ase: EXN22_17680.
- L-Proline <=> (S)-1-Pyrroline-5-carboxylate. L-Proline + NAD+ <=> (S)-1-Pyrroline-5-carboxylate + NADH + H+ (R01248, EC 1.5.1.2). Catalysed by pyrroline-5-carboxylate reductase: EXN22_02885.
- L-Proline <=> (S)-1-Pyrroline-5-carboxylate. L-Proline + NADP+ <=> (S)-1-Pyrroline-5-carboxylate + NADPH + H+ (R01251, EC 1.5.1.2). Catalysed by pyrroline-5-carboxylate reductase: EXN22_02885.
- L-Proline <=> (S)-1-Pyrroline-5-carboxylate. L-Proline + Quinone <=> (S)-1-Pyrroline-5-carboxylate + Hydroquinone (R01253, EC 1.5.5.2). Catalysed by RHH-type transcriptional regulator, proline utilization regulon repressor / proline dehydrogenase / delta 1-pyrroline-5-carboxylate dehydrogenase: putA (EXN22_03755).
- ATP + Glycerol <=> ADP + sn-Glycerol 3-phosphate (R00847, EC 2.7.1.30). Catalysed by glycerol kinase: glpK (EXN22_21605).
- Links D-Glyceraldehyde and D-Glycerate. D-Glyceraldehyde + NAD+ + H2O <=> D-Glycerate + NADH + H+ (R01752, EC 1.2.1.3). Catalysed by aldehyde dehydrogenase (NAD+): EXN22_14845.
- Links Triacylglycerol and 1,2-Diacyl-sn-glycerol. Triacylglycerol + H2O <=> 1,2-Diacyl-sn-glycerol + Fatty acid (R02250, EC 3.1.1.3). Catalysed by triacylglycerol lipase: EXN22_04245.
- CDP-diacylglycerol <=> Phosphatidylserine. CDP-diacylglycerol + L-Serine <=> CMP + Phosphatidylserine (R01800, EC 2.7.8.8). Catalysed by CDP-diacylglycerol---serine O-phosphatidyltransferase: EXN22_14000, EXN22_14005, pssA (EXN22_23645).
- Phosphatidylserine <=> Phosphatidylethanolamine. Phosphatidylserine <=> Phosphatidylethanolamine + CO2 (R02055, EC 4.1.1.65). Catalysed by phosphatidylserine decarboxylase: psd (EXN22_03925), EXN22_08120, EXN22_24690.

The pathway described above: Biosynthesis of secondary metabolites - Pseudomonas tructae
KEGG pathway ptk01110
